A KEGG organism pathway
Organism: Paenibacillus mucilaginosus KNP414 (Prokaryotes > Bacteria > Bacilli > Paenibacillus) (part 9 of 9)
Projected from a reference pathway through KEGG orthologs, so not all of it need apply to this organism.

[Further reactions]
* (R)-S-Lactoylglutathione <=> (R)-Lactate. (R)-S-Lactoylglutathione + H2O <=> Glutathione + (R)-Lactate (R01736, EC 3.1.2.6). Catalysed by hydroxyacylglutathione hydrolase: KNP414_00988, KNP414_05891.
* 2-Keto-D-gluconic acid <=> D-Gluconic acid. D-Gluconic acid + NADP+ <=> 2-Keto-D-gluconic acid + NADPH + H+ (R01739, EC 1.1.1.215). Catalysed by glyoxylate/hydroxypyruvate/2-ketogluconate reductase: KNP414_03014.
* O-Acetyl-L-homoserine <=> L-Homoserine. Acetyl-CoA + L-Homoserine <=> CoA + O-Acetyl-L-homoserine (R01776, EC 2.3.1.31). Catalysed by homoserine O-acetyltransferase/O-succinyltransferase: KNP414_01154; homoserine O-succinyltransferase/O-acetyltransferase: metA.
* O-Acetyl-L-homoserine <=> L-Homocysteine. O-Acetyl-L-homoserine + Thiosulfate + Thioredoxin + H+ <=> L-Homocysteine + Sulfite + Thioredoxin disulfide + Acetate (R02026). Catalysed by cystathionine gamma-synthase: metB; O-acetylhomoserine (thiol)-lyase: cysD.
* Imidazole-4-acetaldehyde <=> Imidazole-4-acetate. Imidazole-4-acetaldehyde + NAD+ + H2O <=> Imidazole-4-acetate + NADH + H+ (R04065, EC 1.2.1.3). Catalysed by aldehyde dehydrogenase (NAD+): aldHT, dhaS, ywdH.
* D-Mannitol 1-phosphate <=> D-Fructose 6-phosphate. D-Mannitol 1-phosphate + NAD+ <=> D-Fructose 6-phosphate + NADH + H+ (R00758, EC 1.1.1.17). Catalysed by mannitol-1-phosphate 5-dehydrogenase: KNP414_00337.
* (S)-Lactaldehyde <=> Methylglyoxal. (S)-Lactaldehyde + NADP+ <=> Methylglyoxal + NADPH + H+ (R02260, EC 1.1.1.283). Catalysed by methylglyoxal/glyoxal reductase: yvgN (KNP414_03688), ytbE (KNP414_07911).
* Nicotinamide-beta-riboside <=> Nicotinamide. Nicotinamide-beta-riboside + Orthophosphate <=> Nicotinamide + alpha-D-Ribose 1-phosphate (R02294, EC 2.4.2.1). Catalysed by purine-nucleoside phosphorylase: punA, punA2; purine-nucleoside phosphorylase: deoD.
* Nicotinamide-beta-riboside <=> Nicotinamide D-ribonucleotide. Nicotinamide D-ribonucleotide + H2O <=> Nicotinamide-beta-riboside + Orthophosphate (R02323, EC 3.1.3.5). Catalysed by 5'-nucleotidase: KNP414_01180; 2',3'-cyclic-nucleotide 2'-phosphodiesterase / 3'-nucleotidase / 5'-nucleotidase: KNP414_06326; 5'-nucleotidase / UDP-sugar diphosphatase: KNP414_07378.
* Nicotinamide D-ribonucleotide <=> NAD+. ATP + Nicotinamide D-ribonucleotide <=> Diphosphate + NAD+ (R00137, EC 2.7.7.1, 2.7.7.18). Catalysed by nicotinate-nucleotide adenylyltransferase: nadD; HTH-type transcriptional regulator, transcriptional repressor of NAD biosynthesis genes: KNP414_06984.
* Nicotinamide-beta-riboside <=> Nicotinamide D-ribonucleotide. ATP + Nicotinamide-beta-riboside <=> ADP + Nicotinamide D-ribonucleotide (R02324, EC 2.7.1.22). Catalysed by HTH-type transcriptional regulator, transcriptional repressor of NAD biosynthesis genes: KNP414_06984.
* L-Rhamnose <=> L-Rhamnulose (R02437, EC 5.3.1.14). Catalysed by L-rhamnose isomerase / sugar isomerase: KNP414_06176.
* L-Rhamnulose <=> L-Rhamnulose 1-phosphate. ATP + L-Rhamnulose <=> ADP + L-Rhamnulose 1-phosphate (R03014, EC 2.7.1.5). Catalysed by rhamnulokinase: KNP414_06175.
* 2,4-Diketo-3-deoxy-L-fuconate <=> (S)-Lactate. 2,4-Diketo-3-deoxy-L-fuconate + H2O <=> (S)-Lactate + Pyruvate (R10691, EC 3.7.1.26). Catalysed by 2,4-didehydro-3-deoxy-L-rhamnonate hydrolase: KNP414_00291.
* Deoxycytidine <=> Deoxyuridine. Deoxycytidine + H2O <=> Deoxyuridine + Ammonia (R02485, EC 3.5.4.5). Catalysed by cytidine deaminase: cdd, cdd2.
* Deoxyuridine <=> dUMP. ATP + Deoxyuridine <=> ADP + dUMP (R02099, EC 2.7.1.21). Catalysed by thymidine kinase: tdk.
* Deoxyuridine <=> dUMP. dUMP + H2O <=> Deoxyuridine + Orthophosphate (R02102, EC 3.1.3.5, 3.1.3.89). Catalysed by 5'-nucleotidase: KNP414_01180; 2',3'-cyclic-nucleotide 2'-phosphodiesterase / 3'-nucleotidase / 5'-nucleotidase: KNP414_06326; 5'-deoxynucleotidase: KNP414_01286; 5'-nucleotidase / UDP-sugar diphosphatase: KNP414_07378.
* Deoxyuridine <=> Uracil. Deoxyuridine + Orthophosphate <=> Uracil + 2-Deoxy-D-ribose 1-phosphate (R02484, EC 2.4.2.2, 2.4.2.1). Catalysed by pyrimidine-nucleoside phosphorylase: pdp; purine-nucleoside phosphorylase: punA, punA2; purine-nucleoside phosphorylase: deoD.
* (R)-S-Lactoylglutathione <=> Methylglyoxal. (R)-S-Lactoylglutathione <=> Glutathione + Methylglyoxal (R02530, EC 4.4.1.5). Catalysed by lactoylglutathione lyase: KNP414_00973, KNP414_02132, KNP414_03984, KNP414_04876, KNP414_06994.
* Mannitol <=> D-Mannitol 1-phosphate. Protein N(pi)-phospho-L-histidine + Mannitol <=> Protein histidine + D-Mannitol 1-phosphate (R02704, EC 2.7.1.197). Catalysed by mannitol PTS system EIIA component: KNP414_00336; mannitol PTS system EIICBA or EIICB component: mtlA (KNP414_00334).
* beta-D-Fructose 6-phosphate <=> alpha-D-Glucose 6-phosphate. alpha-D-Glucose 6-phosphate <=> beta-D-Fructose 6-phosphate (R02740, EC 5.3.1.9). Catalysed by glucose-6-phosphate isomerase: pgi.
* 2-Deoxy-D-ribose 1-phosphate <=> 2-Deoxy-D-ribose 5-phosphate (R02749, EC 5.4.2.7). Catalysed by phosphopentomutase: deoB.
* 2-Deoxy-D-ribose 5-phosphate <=> D-Glyceraldehyde 3-phosphate. 2-Deoxy-D-ribose 5-phosphate <=> D-Glyceraldehyde 3-phosphate + Acetaldehyde (R01066, EC 4.1.2.4). Catalysed by deoxyribose-phosphate aldolase: deoC (KNP414_05311).
* 2-Deoxy-D-ribose 5-phosphate <=> Deoxyribose. 2-Deoxy-D-ribose 5-phosphate + ADP <=> Deoxyribose + ATP (R02750, EC 2.7.1.15). Catalysed by ribokinase: KNP414_01767, KNP414_03450.
* 3-Oxoacyl-[acyl-carrier protein] <=> (3R)-3-Hydroxyacyl-[acyl-carrier protein]. (3R)-3-Hydroxyacyl-[acyl-carrier protein] + NADP+ <=> 3-Oxoacyl-[acyl-carrier protein] + NADPH + H+ (R02767, EC 1.1.1.100). Catalysed by 3-oxoacyl-[acyl-carrier protein] reductase: KNP414_01089, KNP414_01358, KNP414_01928, KNP414_03407, KNP414_03731, KNP414_04480, KNP414_04654, KNP414_04772, KNP414_05301, KNP414_05748, fabG, KNP414_06264, KNP414_06812.
* (3R)-3-Hydroxyacyl-[acyl-carrier protein] <=> trans-2,3-Dehydroacyl-[acyl-carrier protein]. (3R)-3-Hydroxyacyl-[acyl-carrier protein] <=> trans-2,3-Dehydroacyl-[acyl-carrier protein] + H2O (R10208, EC 4.2.1.59). Catalysed by 3-hydroxyacyl-[acyl-carrier-protein] dehydratase: fabZ, KNP414_04491.
* UDP-N-acetylmuramoyl-L-alanine <=> UDP-N-acetylmuramoyl-L-alanyl-D-glutamate. ATP + UDP-N-acetylmuramoyl-L-alanine + D-Glutamate <=> ADP + Orthophosphate + UDP-N-acetylmuramoyl-L-alanyl-D-glutamate (R02783, EC 6.3.2.9). Catalysed by UDP-N-acetylmuramoylalanine--D-glutamate ligase: KNP414_04066.
* UDP-N-acetylmuramoyl-L-alanyl-gamma-D-glutamyl-L-lysine <=> UDPMurNAc(oyl-L-Ala-D-gamma-Glu-L-Lys-D-Ala-D-Ala). ATP + UDP-N-acetylmuramoyl-L-alanyl-gamma-D-glutamyl-L-lysine + D-Alanyl-D-alanine <=> ADP + Orthophosphate + UDPMurNAc(oyl-L-Ala-D-gamma-Glu-L-Lys-D-Ala-D-Ala) (R04573, EC 6.3.2.10). Catalysed by UDP-N-acetylmuramoyl-tripeptide--D-alanyl-D-alanine ligase: KNP414_04068.
* UDPMurNAc(oyl-L-Ala-D-gamma-Glu-L-Lys-D-Ala-D-Ala) <=> MurAc(oyl-L-Ala-D-gamma-Glu-L-Lys-D-Ala-D-Ala)-diphospho-undecaprenol. UDPMurNAc(oyl-L-Ala-D-gamma-Glu-L-Lys-D-Ala-D-Ala) + di-trans,poly-cis-Undecaprenyl phosphate <=> UMP + MurAc(oyl-L-Ala-D-gamma-Glu-L-Lys-D-Ala-D-Ala)-diphospho-undecaprenol (R05629, EC 2.7.8.13). Catalysed by phospho-N-acetylmuramoyl-pentapeptide-transferase: KNP414_04067.
* MurAc(oyl-L-Ala-D-gamma-Glu-L-Lys-D-Ala-D-Ala)-diphospho-undecaprenol <=> Undecaprenyl-diphospho-N-acetylmuramoyl-(N-acetylglucosamine)-L-alanyl-gamma-D-glutamyl-L-lysyl-D-alanyl-D-alanine. MurAc(oyl-L-Ala-D-gamma-Glu-L-Lys-D-Ala-D-Ala)-diphospho-undecaprenol + UDP-N-acetyl-alpha-D-glucosamine <=> Undecaprenyl-diphospho-N-acetylmuramoyl-(N-acetylglucosamine)-L-alanyl-gamma-D-glutamyl-L-lysyl-D-alanyl-D-alanine + UDP (R05662, EC 2.4.1.227). Catalysed by UDP-N-acetylglucosamine--N-acetylmuramyl-(pentapeptide) pyrophosphoryl-undecaprenol N-acetylglucosamine transferase: murG.
* XTP <=> Xanthosine 5'-phosphate. XTP + H2O <=> Xanthosine 5'-phosphate + Diphosphate (R02720, EC 3.6.1.66). Catalysed by XTP/dITP diphosphohydrolase: KNP414_06494.
* Pantetheine <=> Pantetheine 4'-phosphate. ATP + Pantetheine <=> ADP + Pantetheine 4'-phosphate (R02971, EC 2.7.1.33). Catalysed by type III pantothenate kinase: coaX.
* 3-Mercaptolactate <=> Mercaptopyruvate. 3-Mercaptolactate + NAD+ <=> Mercaptopyruvate + NADH + H+ (R03104, EC 1.1.1.27). Catalysed by L-lactate dehydrogenase: ldh, ldh2.
* UDP-N-acetylmuramoyl-L-alanine <=> UDP-N-acetylmuramate. ATP + UDP-N-acetylmuramate + L-Alanine <=> ADP + Orthophosphate + UDP-N-acetylmuramoyl-L-alanine (R03193, EC 6.3.2.8). Catalysed by UDP-N-acetylmuramate--alanine ligase: murC (KNP414_06455).
* O-Acetyl-L-homoserine <=> L-Cystathionine. O-Acetyl-L-homoserine + L-Cysteine <=> L-Cystathionine + Acetate (R03217, EC 2.5.1.48). Catalysed by cystathionine gamma-synthase: metB.
* 4-Trimethylammoniobutanal <=> 4-Trimethylammoniobutanoate. 4-Trimethylammoniobutanal + NAD+ + H2O <=> 4-Trimethylammoniobutanoate + NADH + H+ (R03283, EC 1.2.1.3). Catalysed by aldehyde dehydrogenase (NAD+): aldHT, dhaS, ywdH.
* 3-Hydroxyphenylacetate <=> 3,4-Dihydroxyphenylacetate. 3-Hydroxyphenylacetate + Oxygen + NADH + H+ <=> 3,4-Dihydroxyphenylacetate + NAD+ + H2O (R03299, EC 1.14.14.9). Catalysed by 4-hydroxyphenylacetate 3-monooxygenase: KNP414_04955.
* 2-Carboxy-2,5-dihydro-5-oxofuran-2-acetate <=> 2-Oxo-2,3-dihydrofuran-5-acetate. 2-Carboxy-2,5-dihydro-5-oxofuran-2-acetate <=> 2-Oxo-2,3-dihydrofuran-5-acetate + CO2 (R03470, EC 4.1.1.44). Catalysed by 4-carboxymuconolactone decarboxylase: KNP414_02461, KNP414_02462.
* 2',3'-Cyclic AMP <=> 3'-AMP. 2',3'-Cyclic AMP + H2O <=> 3'-AMP (R03537, EC 3.1.4.16). Catalysed by 2',3'-cyclic-nucleotide 2'-phosphodiesterase / 3'-nucleotidase: KNP414_06869; 2',3'-cyclic-nucleotide 2'-phosphodiesterase / 3'-nucleotidase / 5'-nucleotidase: KNP414_06326; 2',3'-cyclic-nucleotide 2'-phosphodiesterase: ymdB (KNP414_05734).
* 3'-AMP <=> Adenosine. 3'-AMP + H2O <=> Adenosine + Orthophosphate (R01562, EC 3.1.3.6). Catalysed by 2',3'-cyclic-nucleotide 2'-phosphodiesterase / 3'-nucleotidase: KNP414_06869; 2',3'-cyclic-nucleotide 2'-phosphodiesterase / 3'-nucleotidase / 5'-nucleotidase: KNP414_06326.
* 2',3'-Cyclic UMP <=> 3'-UMP. 2',3'-Cyclic UMP + H2O <=> 3'-UMP (R03538, EC 3.1.4.16). Catalysed by 2',3'-cyclic-nucleotide 2'-phosphodiesterase / 3'-nucleotidase: KNP414_06869; 2',3'-cyclic-nucleotide 2'-phosphodiesterase / 3'-nucleotidase / 5'-nucleotidase: KNP414_06326; 2',3'-cyclic-nucleotide 2'-phosphodiesterase: ymdB.
* 3'-UMP <=> Uridine. 3'-UMP + H2O <=> Uridine + Orthophosphate (R01877, EC 3.1.3.6). Catalysed by 2',3'-cyclic-nucleotide 2'-phosphodiesterase / 3'-nucleotidase: KNP414_06869; 2',3'-cyclic-nucleotide 2'-phosphodiesterase / 3'-nucleotidase / 5'-nucleotidase: KNP414_06326.
* Carbamate <=> Carbamoyl phosphate. ATP + Carbamate <=> ADP + Carbamoyl phosphate (R01395, EC 6.3.5.5). Catalysed by carbamoyl-phosphate synthase large subunit: pyrAB; carbamoyl-phosphate synthase small subunit: pyrAA.
* D-Allose 6-phosphate <=> D-Allulose 6-phosphate (R09030, EC 5.3.1.6). Catalysed by ribose 5-phosphate isomerase B: ywlF.
* L-Selenocysteine <=> L-Alanine + Hydrogen selenide. L-Selenocysteine + Reduced acceptor <=> Hydrogen selenide + L-Alanine + Acceptor (R03599, EC 4.4.1.16). Catalysed by cysteine desulfurase / selenocysteine lyase: csd (KNP414_01106).
* Hydrogen selenide <=> Selenophosphoric acid. ATP + Hydrogen selenide + H2O <=> AMP + Selenophosphoric acid + Orthophosphate (R03595, EC 2.7.9.3). Catalysed by selenide, water dikinase: KNP414_02596.
* Glutaminyl-tRNA <=> L-Glutamine. ATP + L-Glutamine + tRNA(Gln) <=> AMP + Diphosphate + Glutaminyl-tRNA (R03652, EC 6.1.1.18). Catalysed by glutaminyl-tRNA synthetase: glnS (KNP414_07764).
* Phylloquinone <=> Phylloquinol. Phylloquinone + NADH + H+ <=> Phylloquinol + NAD+ (R03816, EC 1.6.5.2). Catalysed by NAD(P)H dehydrogenase (quinone): KNP414_02105, KNP414_04375, KNP414_04849; NAD(P)H dehydrogenase (quinone): KNP414_03231; NAD(P)H dehydrogenase (quinone): KNP414_03276, KNP414_03365.
* Glutaminyl-tRNA <=> L-Glutamyl-tRNA(Gln). Glutaminyl-tRNA + L-Glutamate + Orthophosphate + ADP <=> L-Glutamyl-tRNA(Gln) + L-Glutamine + ATP + H2O (R03905, EC 6.3.5.7). Catalysed by aspartyl-tRNA(Asn)/glutamyl-tRNA(Gln) amidotransferase subunit A: gatA (KNP414_01024); aspartyl-tRNA(Asn)/glutamyl-tRNA(Gln) amidotransferase subunit B: gatB (KNP414_01025); aspartyl-tRNA(Asn)/glutamyl-tRNA(Gln) amidotransferase subunit C: gatC (KNP414_01023).
* L-Glutamyl-tRNA(Gln) <=> L-Glutamate. ATP + L-Glutamate + tRNA(Gln) <=> AMP + Diphosphate + L-Glutamyl-tRNA(Gln) (R03651, EC 6.1.1.24). Catalysed by nondiscriminating glutamyl-tRNA synthetase: gltX.
* 2',3'-Cyclic CMP <=> 3'-CMP. 2',3'-Cyclic CMP + H2O <=> 3'-CMP (R03929, EC 3.1.4.16). Catalysed by 2',3'-cyclic-nucleotide 2'-phosphodiesterase / 3'-nucleotidase: KNP414_06869; 2',3'-cyclic-nucleotide 2'-phosphodiesterase / 3'-nucleotidase / 5'-nucleotidase: KNP414_06326; 2',3'-cyclic-nucleotide 2'-phosphodiesterase: ymdB.
* 3'-CMP <=> Cytidine. 3'-CMP + H2O <=> Cytidine + Orthophosphate (R02370, EC 3.1.3.6). Catalysed by 2',3'-cyclic-nucleotide 2'-phosphodiesterase / 3'-nucleotidase: KNP414_06869; 2',3'-cyclic-nucleotide 2'-phosphodiesterase / 3'-nucleotidase / 5'-nucleotidase: KNP414_06326.
* 2-Aminoethylphosphonate <=> Phosphonoacetaldehyde. 2-Aminoethylphosphonate + Pyruvate <=> Phosphonoacetaldehyde + L-Alanine (R04152, EC 2.6.1.37). Catalysed by 2-aminoethylphosphonate-pyruvate transaminase: phnW (KNP414_00884).
* Globoside <=> alpha-D-Galactosyl-(1->4)-beta-D-galactosyl-(1->4)-beta-D-glucosyl-(1<->1)-ceramide. alpha-D-Galactosyl-(1->4)-beta-D-galactosyl-(1->4)-beta-D-glucosyl-(1<->1)-ceramide + N-Acetyl-D-galactosamine <=> Globoside + H2O (R04184, EC 3.2.1.52). Catalysed by hexosaminidase: KNP414_03214.
* alpha-D-Galactosyl-(1->4)-beta-D-galactosyl-(1->4)-beta-D-glucosyl-(1<->1)-ceramide <=> Lactosylceramide. alpha-D-Galactosyl-(1->4)-beta-D-galactosyl-(1->4)-beta-D-glucosyl-(1<->1)-ceramide + H2O <=> D-Galactose + Lactosylceramide (R03618, EC 3.2.1.22). Catalysed by alpha-galactosidase: melA2; alpha-galactosidase: KNP414_04679, KNP414_06099, KNP414_06343.
* N-Acetyl-D-galactosaminyl-(N-acetylneuraminyl)-D-galactosyl-D-glucosylceramide <=> GM3. N-Acetyl-D-galactosaminyl-(N-acetylneuraminyl)-D-galactosyl-D-glucosylceramide + H2O <=> GM3 + N-Acetyl-D-galactosamine (R04586, EC 3.2.1.52). Catalysed by hexosaminidase: KNP414_03214.
* Phenylpropanoate <=> cis-3-(Carboxy-ethyl)-3,5-cyclo-hexadiene-1,2-diol. Phenylpropanoate + Oxygen + NADH + H+ <=> cis-3-(Carboxy-ethyl)-3,5-cyclo-hexadiene-1,2-diol + NAD+ (R06782, EC 1.14.12.19). Catalysed by 3-phenylpropionate/trans-cinnamate dioxygenase ferredoxin component: KNP414_04439.
* 5-Hydroxyindoleacetaldehyde <=> 5-Hydroxyindoleacetate. 5-Hydroxyindoleacetaldehyde + NAD+ + H2O <=> 5-Hydroxyindoleacetate + H+ + NADH (R04903, EC 1.2.1.3). Catalysed by aldehyde dehydrogenase (NAD+): aldHT, dhaS, ywdH.
* L-Selenocysteine <=> L-Selenocystathionine. O-Phosphorylhomoserine + L-Selenocysteine <=> L-Selenocystathionine + Orthophosphate (R04944, EC 2.5.1.48). Catalysed by cystathionine gamma-synthase: metB.
* L-Selenocystathionine <=> Selenohomocysteine. L-Selenocystathionine + H2O <=> Selenohomocysteine + Ammonia + Pyruvate (R04941, EC 4.4.1.13). Catalysed by cysteine-S-conjugate beta-lyase: KNP414_06190.
* Selenohomocysteine <=> L-Selenomethionine. Selenohomocysteine + 5-Methyltetrahydropteroyltri-L-glutamate <=> L-Selenomethionine + Tetrahydropteroyltri-L-glutamate (R09365, EC 2.1.1.13, 2.1.1.14). Catalysed by 5-methyltetrahydrofolate--homocysteine methyltransferase: KNP414_02921; 5-methyltetrahydropteroyltriglutamate--homocysteine methyltransferase: KNP414_04334, metE; methionine synthase / methylenetetrahydrofolate reductase (NADH): KNP414_05916.
* L-Selenomethionine <=> Selenomethionyl-tRNA(Met). ATP + L-Selenomethionine + tRNA(Met) <=> AMP + Diphosphate + Selenomethionyl-tRNA(Met) (R04773, EC 6.1.1.10). Catalysed by methionyl-tRNA synthetase: metG (KNP414_02631).
* L-Selenocysteine <=> L-Selenocystathionine. O-Succinyl-L-homoserine + L-Selenocysteine <=> L-Selenocystathionine + Succinate (R04946, EC 2.5.1.48). Catalysed by cystathionine gamma-synthase: metB.
* D-Urobilinogen <=> Bilirubin beta-diglucuronide. Bilirubin beta-diglucuronide + 2 H2O + 3 Reduced acceptor <=> D-Urobilinogen + 2 D-Glucuronate + 3 Acceptor (R04979, EC 3.2.1.31). Catalysed by beta-glucuronidase: KNP414_01733, KNP414_03298, KNP414_04218, KNP414_04264.
* GA2 <=> Lactosylceramide. GA2 + H2O <=> Lactosylceramide + N-Acetyl-D-galactosamine (R03492, EC 3.2.1.52). Catalysed by hexosaminidase: KNP414_03214.
* 2',3'-Cyclic GMP <=> Guanosine 3'-phosphate. 2',3'-Cyclic GMP + H2O <=> Guanosine 3'-phosphate (R05135, EC 3.1.4.16). Catalysed by 2',3'-cyclic-nucleotide 2'-phosphodiesterase / 3'-nucleotidase: KNP414_06869; 2',3'-cyclic-nucleotide 2'-phosphodiesterase / 3'-nucleotidase / 5'-nucleotidase: KNP414_06326; 2',3'-cyclic-nucleotide 2'-phosphodiesterase: ymdB.
* Guanosine 3'-phosphate <=> Guanosine. Guanosine 3'-phosphate + H2O <=> Guanosine + Orthophosphate (R02148, EC 3.1.3.6). Catalysed by 2',3'-cyclic-nucleotide 2'-phosphodiesterase / 3'-nucleotidase: KNP414_06869; 2',3'-cyclic-nucleotide 2'-phosphodiesterase / 3'-nucleotidase / 5'-nucleotidase: KNP414_06326.
* trans-3-Chloroacrylic acid <=> trans-3-Chloroallyl aldehyde. trans-3-Chloroallyl aldehyde + H2O <=> trans-3-Chloroacrylic acid + 2 H+ (R05237, EC 1.2.1.3). Catalysed by aldehyde dehydrogenase (NAD+): aldHT, dhaS, ywdH.
* trans-3-Chloroallyl aldehyde <=> trans-3-Chloro-2-propene-1-ol. trans-3-Chloro-2-propene-1-ol + NAD+ <=> trans-3-Chloroallyl aldehyde + NADH + H+ (R05233, EC 1.1.1.1). Catalysed by S-(hydroxymethyl)glutathione dehydrogenase / alcohol dehydrogenase: adhB, adhB2, adhB3; acetaldehyde dehydrogenase / alcohol dehydrogenase: adh2.
* trans-3-Chloro-2-propene-1-ol <=> trans-1,3-Dichloropropene. trans-1,3-Dichloropropene + H2O <=> trans-3-Chloro-2-propene-1-ol + Hydrochloric acid (R05367, EC 3.8.1.5). Catalysed by haloalkane dehalogenase: KNP414_04865.
* cis-3-Chloroacrylic acid <=> cis-3-Chloroallyl aldehyde. cis-3-Chloroallyl aldehyde + H2O <=> cis-3-Chloroacrylic acid + 2 H+ (R05238, EC 1.2.1.3). Catalysed by aldehyde dehydrogenase (NAD+): aldHT, dhaS, ywdH.
* cis-3-Chloroallyl aldehyde <=> cis-3-Chloro-2-propene-1-ol. cis-3-Chloro-2-propene-1-ol + NAD+ <=> cis-3-Chloroallyl aldehyde + NADH + H+ (R05234, EC 1.1.1.1). Catalysed by S-(hydroxymethyl)glutathione dehydrogenase / alcohol dehydrogenase: adhB, adhB2, adhB3; acetaldehyde dehydrogenase / alcohol dehydrogenase: adh2.
* cis-3-Chloro-2-propene-1-ol <=> cis-1,3-Dichloropropene. cis-1,3-Dichloropropene + H2O <=> cis-3-Chloro-2-propene-1-ol + Hydrochloric acid (R05368, EC 3.8.1.5). Catalysed by haloalkane dehalogenase: KNP414_04865.
* Chloroacetic acid <=> Chloroacetaldehyde. Chloroacetaldehyde + NAD+ + H2O <=> Chloroacetic acid + NADH + H+ (R05286, EC 1.2.1.3). Catalysed by aldehyde dehydrogenase (NAD+): aldHT, dhaS, ywdH.
* 2-Chloroethanol <=> 1,2-Dichloroethane. 1,2-Dichloroethane + H2O <=> 2-Chloroethanol + Hydrochloric acid (R05284, EC 3.8.1.5). Catalysed by haloalkane dehalogenase: KNP414_04865.
* cis-2-Chloro-4-carboxymethylenebut-2-en-1,4-olide <=> 2-Chloromaleylacetate. cis-2-Chloro-4-carboxymethylenebut-2-en-1,4-olide + H2O <=> 2-Chloromaleylacetate (R05511, EC 3.1.1.45). Catalysed by carboxymethylenebutenolidase: KNP414_06070.
* 4-Chlorocatechol <=> 5-Chloro-2-hydroxymuconic semialdehyde. 4-Chlorocatechol + Oxygen <=> 5-Chloro-2-hydroxymuconic semialdehyde (R05406, EC 1.13.11.2). Catalysed by catechol 2,3-dioxygenase: KNP414_07199.
* (R)-Lipoate <=> Lipoyl-AMP. ATP + (R)-Lipoate <=> Diphosphate + Lipoyl-AMP (R07770, EC 6.3.1.20). Catalysed by lipoate---protein ligase: lplA.
* 4-Fluoromuconolactone <=> 2-Maleylacetate. 4-Fluoromuconolactone + H2O <=> 2-Maleylacetate + Hydrofluoric acid (R08121, EC 3.1.1.45). Catalysed by carboxymethylenebutenolidase: KNP414_06070.
* 1D-chiro-Inositol <=> 1-Keto-D-chiro-inositol. 1D-chiro-Inositol + NAD+ <=> 1-Keto-D-chiro-inositol + NADH + H+ (R09951, EC 1.1.1.369). Catalysed by myo-inositol 2-dehydrogenase / D-chiro-inositol 1-dehydrogenase: KNP414_06101.
* scyllo-Inositol <=> 2,4,6/3,5-Pentahydroxycyclohexanone. scyllo-Inositol + NADP+ <=> 2,4,6/3,5-Pentahydroxycyclohexanone + NADPH + H+ (R09954, EC 1.1.1.-). Catalysed by scyllo-inositol 2-dehydrogenase (NADP+): yulF (KNP414_03458).
* Linamarin <=> Acetone cyanohydrin. Linamarin + H2O <=> Acetone cyanohydrin + beta-D-Glucose (R10040, EC 3.2.1.21). Catalysed by beta-glucosidase: bglB, KNP414_01385, KNP414_01844, gluA, KNP414_04223, KNP414_05526; beta-glucosidase: bglA, KNP414_03656, KNP414_03863.
* (S)-2-Aminobutanoate <=> 2-Oxobutanoate. (S)-2-Aminobutanoate + 2-Oxoglutarate <=> 2-Oxobutanoate + L-Glutamate (R10991, EC 2.6.1.42). Catalysed by branched-chain amino acid aminotransferase: ilvK.
* (R)-Lipoate <=> Enzyme N6-(lipoyl)lysine. ATP + (R)-Lipoate + [Lipoyl-carrier protein]-L-lysine <=> Protein N6-(lipoyl)lysine + AMP + Diphosphate (R11143, EC 6.3.1.20). Catalysed by lipoate---protein ligase: lplA.
* Dextran <=> Isomaltose (R11309, EC 3.2.1.11). Catalysed by dextranase: KNP414_02144, KNP414_02146.
* Isomaltose <=> D-Glucose. Isomaltose + H2O <=> alpha-D-Glucose + D-Glucose (R01718, EC 3.2.1.10). Catalysed by oligo-1,6-glucosidase: malL, malL3, malL4.
* Acyl-[acyl-carrier protein] <=> Acyl phosphate. Acyl-[acyl-carrier protein] + Orthophosphate <=> Acyl phosphate + Acyl-carrier protein (R12240, EC 2.3.1.274). Catalysed by phosphate acyltransferase: plsX (KNP414_05862).
* (R)-Lipoate <=> Lipoylprotein. ATP + (R)-Lipoate + Glycine cleavage system H <=> Lipoylprotein + AMP + Diphosphate (R12433, EC 6.3.1.20). Catalysed by lipoate---protein ligase: lplA.
* Dihydrolipoate <=> Dihydrolipoyl-AMP. ATP + Dihydrolipoate <=> Dihydrolipoyl-AMP + Diphosphate (R12434). Catalysed by lipoate---protein ligase: lplA.
* Daidzin <=> Daidzein. Daidzin + H2O <=> Daidzein + beta-D-Glucose (R13051, EC 3.2.1.21). Catalysed by beta-glucosidase: bglB, KNP414_01385, KNP414_01844, gluA, KNP414_04223, KNP414_05526; beta-glucosidase: bglA, KNP414_03656, KNP414_03863.
* Acyl-[acyl-carrier protein] + Malonyl-[acyl-carrier protein] <=> 3-Oxoacyl-[acyl-carrier protein] + CO2 + Acyl-carrier protein (R02768, EC 2.3.1.179). Catalysed by 3-oxoacyl-[acyl-carrier-protein] synthase II: KNP414_04477, KNP414_04478, KNP414_05157, fabF.
* 1,3,4,6-Tetrachloro-1,4-cyclohexadiene + H2O <=> 2,4,5-Trichloro-2,5-cyclohexadiene-1-ol + Hydrochloric acid (R05369, EC 3.8.1.5). Catalysed by haloalkane dehalogenase: KNP414_04865.
* 2,4,5-Trichloro-2,5-cyclohexadiene-1-ol + H2O <=> 2,5-Dichloro-2,5-cyclohexadiene-1,4-diol + Hydrochloric acid (R05370, EC 3.8.1.5). Catalysed by haloalkane dehalogenase: KNP414_04865.

[Other genes on the map]
* KNP414_00048: ATP synthase F0, A subunit [K02108]
* KNP414_00050: hypothetical protein [K02109]
* KNP414_00049: F0F1 ATP synthase subunit C [K02110]
* atpA (KNP414_00052): AtpA [K02111; EC 7.1.2.2, 7.2.2.1]
* atpD (KNP414_00054): AtpD [K02112; EC 7.1.2.2, 7.2.2.1]
* KNP414_00051: F0F1 ATP synthase subunit delta [K02113]
* atpC (KNP414_00055): AtpC [K02114]
* atpG (KNP414_00053): AtpG [K02115]
* ctaD (KNP414_00489): CtaD [K02274; EC 7.1.1.9]
* KNP414_06558: subunit I of b(o/a)3-type cytochrome c oxidase [K02274; EC 7.1.1.9]
* KNP414_00488: Cytochrome caa3-type oxidase II [K02275; EC 7.1.1.9]
* KNP414_06559: subunit II of b(o/a)3-type cytochrome c oxidase [K02275; EC 7.1.1.9]
* KNP414_06811: hypothetical protein [K02275; EC 7.1.1.9]
* ctaE (KNP414_00490): CtaE [K02276; EC 7.1.1.9]
* KNP414_00491: hypothetical protein [K02277; EC 7.1.1.9]
* cyoC (KNP414_07179): CyoC [K02299]
* KNP414_07178: cytochrome o ubiquinol oxidase subunit IV [K02300]
* le51 (KNP414_05162): Le51 [K02431; EC 5.1.3.29]
* KNP414_01093: glucosamine-6-phosphate isomerase [K02564; EC 3.5.99.6]
* KNP414_03907: penicillin-binding protein-like protein [K03693]
* KNP414_03734: NADH dehydrogenase [K03885; EC 1.6.5.9]
* yumB (KNP414_03741): YumB [K03885; EC 1.6.5.9]
* KNP414_04406: FAD-dependent pyridine nucleotide-disulfide oxidoreductase [K03885; EC 1.6.5.9]
* yjlD (KNP414_07845): YjlD [K03885; EC 1.6.5.9]
* KNP414_02808: Rieske (2Fe-2S) domain protein [K03886; EC 7.1.1.8]
* qcrB (KNP414_02809): QcrB [K03887; EC 7.1.1.8]
* KNP414_02810: menaquinol-cytochrome c reductase cytochrome b/c subunit [K03888; EC 7.1.1.8]
* KNP414_03710: Peptidoglycan glycosyltransferase [K05515; EC 3.4.16.4]
* KNP414_03711: Peptidoglycan glycosyltransferase [K05515; EC 3.4.16.4]
* KNP414_00013: Serine-type D-Ala-D-Ala carboxypeptidase [K07258; EC 3.4.16.4]
* KNP414_00679: Serine-type D-Ala-D-Ala carboxypeptidase [K07258; EC 3.4.16.4]
* dacF (KNP414_02713): DacF [K07258; EC 3.4.16.4]
* KNP414_02734: D-alanyl-D-alanine carboxypeptidase [K07258; EC 3.4.16.4]
* KNP414_06899: Serine-type D-Ala-D-Ala carboxypeptidase [K07258; EC 3.4.16.4]
* KNP414_06970: peptidase M15B and M15C DD-carboxypeptidase VanY/endolysin [K07260; EC 3.4.17.14]
* spoVD (KNP414_04070): SpoVD [K08384]
* KNP414_04071: peptidoglycan glycosyltransferase [K08724]
* KNP414_02931: CrtNb [K10210; EC 1.14.99.44]
* KNP414_02900: penicillin-binding protein [K12555; EC 2.4.99.28, 3.4.16.4]
* KNP414_06220: penicillin-binding protein, 1A family [K12555; EC 2.4.99.28, 3.4.16.4]
* KNP414_07697: hypothetical protein [K12555; EC 2.4.99.28, 3.4.16.4]
* KNP414_00433: DoxX family protein [K16937; EC 1.8.5.2]
* KNP414_02542: DoxX family protein [K16937; EC 1.8.5.2]
* KNP414_05008: DoxX family protein [K16937; EC 1.8.5.2]
* KNP414_07660: penicillin-binding protein, 1A family [K21464; EC 2.4.99.28, 3.4.16.4]
* KNP414_01545: glucose dehydrogenase [K22969; EC 1.1.1.47]
* KNP414_07053: acyl carrier protein [K24111]

The pathway described above: Metabolic pathways - Paenibacillus mucilaginosus KNP414
KEGG pathway pms01100

[Modules complete in this genome]
* Lysine biosynthesis, DAP aminotransferase pathway, aspartate => lysine (M00527)
* Valine/isoleucine biosynthesis, pyruvate => valine / 2-oxobutanoate => isoleucine (M00019)
* Serine biosynthesis, glycerate-3P => serine (M00020)
* Cysteine biosynthesis, serine => cysteine (M00021)
* Shikimate pathway, phosphoenolpyruvate + erythrose-4P => chorismate (M00022)
* Riboflavin biosynthesis, plants and bacteria, GTP => riboflavin/FMN/FAD (M00125)
* Tetrahydrofolate biosynthesis, GTP => THF (M00126)
* C10-C20 isoprenoid biosynthesis, bacteria (M00364)
* Histidine biosynthesis, PRPP => histidine (M00026)
* Ornithine biosynthesis, glutamate => ornithine (M00028)
* Pyrimidine degradation, uracil => beta-alanine, thymine => 3-aminoisobutanoate (M00046)
* De novo purine biosynthesis, PRPP + glutamine => IMP (M00048)
* Adenine ribonucleotide biosynthesis, IMP => ADP,ATP (M00049)
* Guanine ribonucleotide biosynthesis, IMP => GDP,GTP (M00050)
* Pyrimidine ribonucleotide biosynthesis, UMP => UDP/UTP,CDP/CTP (M00052)
* Deoxyribonucleotide biosynthesis, ADP/GDP/CDP/UDP => dATP/dGTP/dCTP/dUTP (M00053)
* Methionine salvage pathway (M00034)
* beta-Oxidation, acyl-CoA synthesis (M00086)
* Polyamine biosynthesis, arginine => agmatine => putrescine => spermidine (M00133)
* Formaldehyde assimilation, ribulose monophosphate pathway (M00345)
* Citrate cycle, first carbon oxidation, oxaloacetate => 2-oxoglutarate (M00010)
* Citrate cycle, second carbon oxidation, 2-oxoglutarate => oxaloacetate (M00011)
* Glycolysis, core module involving three-carbon compounds (M00002)
* Gluconeogenesis, oxaloacetate => fructose-6P (M00003)
* Pentose phosphate pathway (Pentose phosphate cycle) (M00004)
* PRPP biosynthesis, ribose-5P => PRPP (M00005)
* Pentose phosphate pathway, oxidative phase, glucose-6P => ribulose-5P (M00006)
* Glycolysis (Embden-Meyerhof pathway), glucose => pyruvate (M00001)
* NAD biosynthesis, aspartate => quinolinate => NAD (M00115)
* Pantothenate biosynthesis, valine/L-aspartate => pantothenate (M00119)
* Lysine biosynthesis, acetyl-DAP pathway, aspartate => lysine (M00525)
* Pentose phosphate pathway, non-oxidative phase, fructose-6P => ribose-5P (M00007)
* Citrate cycle (TCA cycle, Krebs cycle) (M00009)
* Proline biosynthesis, glutamate => proline (M00015)
* Methionine biosynthesis, aspartate => homoserine => methionine (M00017)
* Threonine biosynthesis, aspartate => homoserine => threonine (M00018)
* Coenzyme A biosynthesis, pantothenate => CoA (M00120)
* Heme biosynthesis, plants and bacteria, glutamate => heme (M00121)
* Biotin biosynthesis, pimeloyl-ACP/CoA => biotin (M00123)
* C5 isoprenoid biosynthesis, non-mevalonate pathway (M00096)
* Assimilatory sulfate reduction, sulfate => H2S (M00176)
* Cytochrome bc1 complex respiratory unit (M00151)
* Cytochrome c oxidase, prokaryotes (M00155)
* UDP-Glc biosynthesis, Glc => UDP-Glc (M00549)
* Glycine cleavage system (M00621)
* Galactose degradation, Leloir pathway, galactose => alpha-D-glucose-1P (M00632)
* Assimilatory nitrate reduction, nitrate => ammonia (M00531)
* UDP-Gal biosynthesis, Gal => UDP-Gal (M00554)
* Isoleucine biosynthesis, threonine => 2-oxobutanoate => isoleucine (M00570)
* Pimeloyl-ACP biosynthesis, BioC-BioH pathway, malonyl-ACP => pimeloyl-ACP (M00572)
* F-type ATPase, prokaryotes and chloroplasts (M00157)
* Phosphate acetyltransferase-acetate kinase pathway, acetyl-CoA => acetate (M00579)
* Pentose phosphate pathway, archaea, fructose-6P => ribose-5P (M00580)
* Fatty acid biosynthesis, initiation (M00082)
* Fatty acid biosynthesis, elongation (M00083)
* CAM (Crassulacean acid metabolism), dark (M00168)
* Pyruvate oxidation, pyruvate => acetyl-CoA (M00307)
* Phosphatidylcholine (PC) biosynthesis, PE => PC (M00091)
* Phosphatidylethanolamine (PE) biosynthesis, PA => PS => PE (M00093)
* Arginine biosynthesis, ornithine => arginine (M00844)
* dTDP-L-Rha biosynthesis, Glc-1P => dTDP-L-Rha (M00793)
* Glycogen biosynthesis, glucose-1P => glycogen/starch (M00854)
* Lipoic acid biosynthesis, animals and bacteria, octanoyl-ACP => dihydrolipoyl-H => dihydrolipoyl-E2 (M00883)
* Molybdenum cofactor biosynthesis, GTP => molybdenum cofactor (M00880)
* Pyrimidine deoxyribonucleotide biosynthesis, UDP => dTTP (M00938)
* Staphylopine biosynthesis, L-histidine => staphylopine (M00949)
* Proline degradation, proline => glutamate (M00970)
* Proline metabolism (M00972)
* Heme biosynthesis, bacteria, glutamyl-tRNA => coproporphyrin III => heme (M00926)
* UDP-GlcNAc biosynthesis, prokaryotes, Fru-6P => UDP-GlcNAc (M00909)
* Pyridoxal phosphate biosynthesis, R5P + glyceraldehyde-3P + glutamine => pyridoxal-P (M00916)
* Thiamine salvage pathway, HMP/HET => TMP (M00899)
* UDP-MurNAc biosynthesis, Fru-6P => UDP-MurNAc (M00995)
* GDP-L-Fuc biosynthesis, GDP-Man => GDP-L-Fuc (M01016)
* PreQ1 biosynthesis, GTP => 7-Aminomethyl-7-deazaguanine (M00988)
* GDP-D-Rha4N biosynthesis, Fru-6P => GDP-D-Rha4N (M01006)
* Petrobactin biosynthesis, spermidine => petrobactin (M01060)
* GDP-Man biosynthesis, Fru-6P => GDP-Man (M01000)
* GDP-D-Rha biosynthesis, GDP-Man => GDP-D-Rha (M01018)

[Related pathways]
* Glycolysis / Gluconeogenesis; Citrate cycle (TCA cycle); Pentose phosphate pathway; Pentose and glucuronate interconversions; Fructose and mannose metabolism; Galactose metabolism; Ascorbate and aldarate metabolism; Fatty acid biosynthesis; Fatty acid degradation; Steroid biosynthesis; Ubiquinone and other terpenoid-quinone biosynthesis; Oxidative phosphorylation; Arginine biosynthesis; Purine metabolism; Pyrimidine metabolism; Alanine, aspartate and glutamate metabolism; Glycine, serine and threonine metabolism; Monobactam biosynthesis; Cysteine and methionine metabolism; Valine, leucine and isoleucine degradation; Valine, leucine and isoleucine biosynthesis; Lysine biosynthesis; Lysine degradation; Penicillin and cephalosporin biosynthesis; Arginine and proline metabolism; Carbapenem biosynthesis; Histidine metabolism; Tyrosine metabolism; Phenylalanine metabolism; Chlorocyclohexane and chlorobenzene degradation; Benzoate degradation; Fluorobenzoate degradation; Tryptophan metabolism; Phenylalanine, tyrosine and tryptophan biosynthesis; Novobiocin biosynthesis; beta-Alanine metabolism; Taurine and hypotaurine metabolism; Phosphonate and phosphinate metabolism; Selenocompound metabolism; Cyanoamino acid metabolism; D-Amino acid metabolism; Glutathione metabolism; Starch and sucrose metabolism; Other glycan degradation; Amino sugar and nucleotide sugar metabolism; Streptomycin biosynthesis; Polyketide sugar unit biosynthesis; Acarbose and validamycin biosynthesis; Lipopolysaccharide biosynthesis; O-Antigen nucleotide sugar biosynthesis; O-Antigen repeat unit biosynthesis; Exopolysaccharide biosynthesis; Peptidoglycan biosynthesis; Teichoic acid biosynthesis; Glycerolipid metabolism; Inositol phosphate metabolism; Glycerophospholipid metabolism; alpha-Linolenic acid metabolism; Sphingolipid metabolism; Pyruvate metabolism; Dioxin degradation; Xylene degradation; Toluene degradation; Chloroalkane and chloroalkene degradation; Naphthalene degradation; Aminobenzoate degradation; Glyoxylate and dicarboxylate metabolism; Nitrotoluene degradation; Propanoate metabolism; Styrene degradation; Butanoate metabolism; C5-Branched dibasic acid metabolism; One carbon pool by folate; Methane metabolism; Carbon fixation by Calvin cycle; Other carbon fixation pathways; Thiamine metabolism; Riboflavin metabolism; Vitamin B6 metabolism; Nicotinate and nicotinamide metabolism; Pantothenate and CoA biosynthesis; Biotin metabolism; Lipoic acid metabolism; Folate biosynthesis; Atrazine degradation; Porphyrin metabolism; Terpenoid backbone biosynthesis; Carotenoid biosynthesis; Pinene, camphor and geraniol degradation; Sesquiterpenoid and triterpenoid biosynthesis; Nitrogen metabolism; Sulfur metabolism; Degradation of flavonoids; Biosynthesis of various antibiotics; Biosynthesis of various plant secondary metabolites; Biosynthesis of unsaturated fatty acids; Biosynthesis of siderophore group nonribosomal peptides; Biosynthesis of enediyne antibiotics
